One subsystem of Leptospira interrogans serovar Copenhageni str. Fiocruz L1-130 (ModelSEED/ProjectNotebooks), a genome-scale metabolic model of Leptospira interrogans serovar Copenhageni: 4 reactions and 2 genes.
The model file names no subsystems; reactions are grouped by the subsystem or pathway that their identifiers have in BiGG, VMH, KEGG or MetaCyc, so a group may be only a fragment of its pathway.

- PPi + Propinol adenylate → ATP + H+ + Propionate in the cytosol. Propanoate:CoA ligase (AMP-forming) (EC 6.2.1.1, 6.2.1.17), encoded by peg_3307.
- ATP + Propionate + CoA ⇌ Propionyl-CoA + ADP + Phosphate in the cytosol. Propanoate:CoA ligase (ADP-forming) (EC 6.2.1.13), encoded by peg_3307.
- Glycerone-phosphate → H+ + 2-Oxopropanal + Phosphate in the cytosol. Glycerone-phosphate phospho-lyase (EC 4.2.3.3), encoded by peg_2653.
- CoA + Propinol adenylate → Propionyl-CoA + AMP in the cytosol. Propinol adenylate:CoA ligase (AMP-forming) (EC 6.2.1.1, 6.2.1.17), encoded by peg_3307.

Subsystem: Propanoate metabolism